One subsystem of Path2Models BMID000000141220, a genome-scale metabolic model of Escherichia coli O81 (strain ED1a): 20 reactions and 48 genes.
The model assigns no subsystems; reactions are grouped by the KEGG pathway of their KEGG reaction, so a group may be only a fragment of its pathway. Arrows are two-way because the pipeline did not curate directions.

1. D-fructose-1,6-bisphosphate D-glyceraldehyde-3-phosphate-lyase (glycerone-phosphate-forming), EC 4.1.2.13
   D-fructofuranose 1,6-bisphosphate(4-) ⇌ D-glyceraldehyde 3-phosphate + glycerone phosphate  (intracellular)
   Genes: ECED1_3380 or ECED1_4343 or ECED1_4344 or MetaCyc_GJCU_2001_MONOMER or MetaCyc_GJCU_2743_MONOMER or MetaCyc_GJCU_3231_MONOMER or MetaCyc_GJCU_4628_MONOMER or MetaCyc_GJCU_3425_MONOMER

2. D-glyceraldehyde-3-phosphate:NAD+ oxidoreductase (phosphorylating), EC 1.2.1.12, 1.2.1.13, 1.2.1.59
   H(+) + NADH(2-) + 3-phosphonato-D-glyceroyl phosphate(4-) ⇌ D-glyceraldehyde 3-phosphate + NAD(+) + phosphate  (intracellular)
   Genes: ECED1_1574 or ECED1_1984 or MetaCyc_GJCU_1601_MONOMER or MetaCyc_GJCU_2007_MONOMER

3. D-glyceraldehyde-3-phosphate aldose-ketose-isomerase, EC 5.3.1.1
   glycerone phosphate ⇌ D-glyceraldehyde 3-phosphate  (intracellular)
   Genes: ECED1_4621 or MetaCyc_GJCU_4665_MONOMER

4. Sedoheptulose-7-phosphate:D-glyceraldehyde-3-phosphate glycolaldehyde transferase, EC 2.2.1.1
   sedoheptulose 7-phosphate(2-) + D-glyceraldehyde 3-phosphate ⇌ D-xylulose 5-phosphate(2-) + D-ribose 5-phosphate  (intracellular)
   Genes: ECED1_2898 or ECED1_3397 or ECED1_4517 or MetaCyc_GJCU_2935_MONOMER or MetaCyc_GJCU_3441_MONOMER or MetaCyc_GJCU_4563_MONOMER

5. D-ribose-5-phosphate aldose-ketose-isomerase, EC 5.3.1.20, 5.3.1.6
   D-ribulose 5-phosphate(2-) ⇌ D-ribose 5-phosphate  (intracellular)
   Genes: ECED1_3372 or ECED1_4824 or MetaCyc_GJCU_3417_MONOMER or MetaCyc_GJCU_4870_MONOMER

6. D-Ribulose-5-phosphate 3-epimerase, EC 5.1.3.1
   D-xylulose 5-phosphate(2-) ⇌ D-ribulose 5-phosphate(2-)  (intracellular)
   Genes: ECED1_4044 or MetaCyc_GJCU_4090_MONOMER

7. ATP:D-ribulose-5-phosphate 1-phosphotransferase, EC 2.7.1.19
   H(+) + D-ribulose 1,5-bisphosphate(4-) + ADP ⇌ D-ribulose 5-phosphate(2-) + ATP  (intracellular)
   Genes: ECED1_4018 or MetaCyc_GJCU_4063_MONOMER

8. D-Fructose 6-phosphate:D-glyceraldehyde-3-phosphate glycolaldehyde transferase, EC 2.2.1.1
   D-xylulose 5-phosphate(2-) + D-erythrose 4-phosphate(2-) ⇌ D-glyceraldehyde 3-phosphate + beta-D-fructofuranose 6-phosphate(2-)  (intracellular)
   Genes: ECED1_2898 or ECED1_3397 or ECED1_4517 or MetaCyc_GJCU_2935_MONOMER or MetaCyc_GJCU_3441_MONOMER or MetaCyc_GJCU_4563_MONOMER

9. D-glyceraldehyde-3-phosphate:NADP+ oxidoreductase (phosphorylating), EC 1.2.1.13, 1.2.1.59
   H(+) + 3-phosphonato-D-glyceroyl phosphate(4-) + NADPH ⇌ NADP(+) + D-glyceraldehyde 3-phosphate + phosphate  (intracellular)
   Genes: ECED1_1574 or ECED1_1984

10. (S)-Malate:NADP+ oxidoreductase(oxaloacetate-decarboxylating), EC 1.1.1.38, 1.1.1.39, 1.1.1.40, 4.1.1.3
   CO(2) + pyruvate + NADPH ⇌ NADP(+) + (S)-malate  (intracellular)
   Genes: ECED1_2896 or MetaCyc_GJCU_2933_MONOMER

11. (S)-malate:NAD+ oxidoreductase, EC 1.1.1.299, 1.1.1.37, 1.1.1.38
   H(+) + NADH(2-) + oxaloacetate ⇌ NAD(+) + (S)-malate  (intracellular)
   Genes: ECED1_3886 or MetaCyc_GJCU_3936_MONOMER

12. (S)-malate:NAD+ oxidoreductase (decarboxylating), EC 1.1.1.38, 1.1.1.39, 1.1.1.40, 4.1.1.3
   NAD(+) + (S)-malate ⇌ NADH(2-) + CO(2) + pyruvate  (intracellular)
   Genes: ECED1_1632 or ECED1_2896 or MetaCyc_GJCU_1659_MONOMER

13. ATP:oxaloacetate carboxy-lyase (transphosphorylating;phosphoenolpyruvate-forming), EC 4.1.1.49
   CO(2) + ADP + phosphoenolpyruvate ⇌ ATP + oxaloacetate  (intracellular)
   Genes: ECED1_4063 or ECED1_4661 or MetaCyc_GJCU_4108_MONOMER

14. L-Aspartate:2-oxoglutarate aminotransferase, EC 2.6.1.1
   oxaloacetate + L-glutamate ⇌ 2-oxoglutarate + L-aspartate(1-)  (intracellular)
   Genes: ECED1_0958 or ECED1_2754 or MetaCyc_GJCU_973_MONOMER

15. L-Alanine:2-oxoglutarate aminotransferase, EC 2.6.1.2
   pyruvate + L-glutamate ⇌ 2-oxoglutarate + L-alanine zwitterion  (intracellular)
   Genes: ECED1_2754 or ECED1_0958

16. phosphate:oxaloacetate carboxy-lyase (adding phosphate;phosphoenolpyruvate-forming), EC 4.1.1.31
   H(+) + oxaloacetate + phosphate ⇌ CO(2) + H2O + phosphoenolpyruvate  (intracellular)
   Genes: ECED1_4661 or ECED1_4063

17. (S)-malate:NADP+ oxidoreductase, EC 1.1.1.299, 1.1.1.82
   H(+) + oxaloacetate + NADPH ⇌ NADP(+) + (S)-malate  (intracellular)
   Genes: ECED1_3886

18. D-Fructose-1,6-bisphosphate 1-phosphohydrolase, EC 3.1.3.11
   H2O + D-fructofuranose 1,6-bisphosphate(4-) ⇌ beta-D-fructofuranose 6-phosphate(2-) + phosphate  (intracellular)
   Genes: ECED1_4627 or ECED1_5087 or ECED1_1926 or ECED1_4618 or MetaCyc_GJCU_4671_MONOMER or MetaCyc_GJCU_5132_MONOMER

19. Sedoheptulose 1,7-bisphosphate D-glyceraldehyde-3-phosphate-lyase, EC 4.1.2.-, 4.1.2.13
   D-erythrose 4-phosphate(2-) + glycerone phosphate ⇌ sedoheptulose 1,7-bisphosphate(4-)  (intracellular)
   Genes: ECED1_3380 or ECED1_4343 or ECED1_4344

20. ATP:3-phospho-D-glycerate 1-phosphotransferase, EC 2.7.2.3
   3-phosphonato-D-glyceroyl phosphate(4-) + ADP ⇌ 3-phospho-D-glycerate + ATP  (intracellular)
   Genes: ECED1_3381 or MetaCyc_GJCU_3426_MONOMER

Subsystem: Carbon fixation in photosynthetic organisms